Pyrimidine metabolism in Lactobacillus apis
Subsystem of Lactobacillus_apis_Hma11GF (mSoraya/microbial_interactions), a genome-scale metabolic model of Lactobacillus apis. It holds 4 reactions and 2 genes.
The model file names no subsystems; reactions are grouped by the subsystem or pathway that their identifiers have in BiGG, VMH, KEGG or MetaCyc, so a group may be only a fragment of its pathway.

reaction | equation | compartment | EC | gene rule | PMID
DCMP deaminase | DCMP + H+ + H2O <-> DUMP + Ammonium | cytosol | 3.5.4.12 | WP_046307724.1 | -
Thymidylate synthase (FAD dependent) | DUMP + H+ + 5,10-Methylenetetrahydrofolate + Nicotinamide adenine dinucleotide phosphate - reduced -> DTMP + Nicotinamide adenine dinucleotide phosphate + 5,6,7,8-Tetrahydrofolate | cytosol | 2.1.1.148 | - | -
ITP:cytidine 5'-phosphotransferase | Cytidine + ITP -> CMP + H+ + IDP | cytosol | 2.7.1.48 | WP_046306251.1 | -
Uridine kinase (ITP:Uridine) | ITP + Uridine -> H+ + IDP + UMP | cytosol | 2.7.1.48 | WP_046306251.1 | -

Genes: WP_046307724.1, WP_046306251.1